KBase model GCF_000981765.1: One carbon pool by folate
Organism: Kangiella geojedonensis
7 reactions and 5 genes.
The model file names no subsystems; reactions are grouped by the subsystem or pathway that their identifiers have in BiGG, VMH, KEGG or MetaCyc, so a group may be only a fragment of its pathway.

- NADP + 5-Methyltetrahydrofolate ⇌ NADPH + H+ + 5-10-Methylenetetrahydrofolate in the cytosol. 5-methyltetrahydrofolate:NADP+ oxidoreductase (EC 1.5.1.20), encoded by TQ33_RS06545. KEGG R01224.
- NADP + 5-10-Methylenetetrahydrofolate ⇌ NADPH + 5-10-Methenyltetrahydrofolate in the cytosol. 5,10-methylenetetrahydrofolate:NADP+ oxidoreductase (EC 1.5.1.5), encoded by TQ33_RS02885. KEGG R01220.
- H2O + 5-10-Methenyltetrahydrofolate ⇌ H+ + 10-Formyltetrahydrofolate in the cytosol. 5,10-Methenyltetrahydrofolate 5-hydrolase(decyclizing) (EC 3.5.4.9), encoded by TQ33_RS02885. KEGG R01655.
- NAD + 5-Methyltetrahydrofolate ⇌ NADH + H+ + 5-10-Methylenetetrahydrofolate in the cytosol. 5-methyltetrahydrofolate:NAD+ oxidoreductase (EC 1.5.1.20), encoded by TQ33_RS06545. KEGG R07168.
- ATP + 5-Formyltetrahydrofolate → ADP + Phosphate + 5-10-Methenyltetrahydrofolate in the cytosol. 5-Formyltetrahydrofolate cyclo-ligase (ADP-forming) (EC 6.3.3.2), encoded by TQ33_RS00595. KEGG R02301.
- NADP + Tetrahydrofolate ⇌ NADPH + H+ + Dihydrofolate in the cytosol. 5,6,7,8-Tetrahydrofolate:NADP+ oxidoreductase (EC 1.5.1.3), encoded by TQ33_RS02035 or TQ33_RS00715. KEGG R00939.
- NADP + Dihydrofolate ⇌ NADPH + H+ + Folate in the cytosol. Dihydrofolate:NADP+ oxidoreductase (EC 1.5.1.3), encoded by TQ33_RS02035 or TQ33_RS00715. KEGG R02236.

Genes: TQ33_RS06545, TQ33_RS02885, TQ33_RS00595, TQ33_RS02035, TQ33_RS00715